One subsystem of lane122s000523_bin.1.p (franciscozorrilla/soil_auxo), a genome-scale metabolic model of an organism or community that the file does not name: 11 reactions and 2 genes.
The model file names no subsystems; reactions are grouped by the subsystem or pathway that their identifiers have in BiGG, VMH, KEGG or MetaCyc, so a group may be only a fragment of its pathway.

1. Aminopeptidase
   Gly asn L + H2O <=> L-Asparagine + Glycine  (cytosol)

2. Aminopeptidase
   Gly asp L + H2O <=> L-Aspartate + Glycine  (cytosol)

3. Aminopeptidase
   Ala L asp L + H2O <=> L-Alanine + L-Aspartate  (cytosol)

4. L-alanine dehydrogenase, EC 1.4.1.1
   L-Alanine + H2O + NAD+ => H+ + NADH + Ammonium + Pyruvate  (cytosol)
   Genes: NODE_15_length_125795_cov_116_092994_16

5. Aminopeptidase
   H2O + H+ + Met L ala L C8H16N2O3S <=> L-Alanine + L-Methionine  (cytosol)

6. Aminopeptidase
   Ala L glu L + H2O <=> L-Alanine + L-Glutamate  (cytosol)

7. Aminopeptidase
   Gly glu L + H2O <=> L-Glutamate + Glycine  (cytosol)

8. Ornithine transacetylase, EC 2.3.1.35
   N2-Acetyl-L-ornithine + L-Glutamate <=> N-Acetyl-L-glutamate + Ornithine  (cytosol)
   Genes: NODE_1_length_613328_cov_128_653889_264

9. Aminopeptidase
   Gly pro L C7H12N2O3 + H2O => Glycine + H+ + L-Proline  (cytosol)

10. Homoserine kinase
   ATP + L-Homoserine => ADP + O-Phospho-L-homoserine + H+  (cytosol)

11. Threonine synthase
   H2O + O-Phospho-L-homoserine => Phosphate + L-Threonine  (cytosol)

Genes: NODE_15_length_125795_cov_116_092994_16, NODE_1_length_613328_cov_128_653889_264

Subsystem: Amino Acid Metabolism